One subsystem of Path2Models BMID000000140402, a genome-scale metabolic model of Clostridium sticklandii (strain ATCC 12662 / DSM 519 / JCM 1433 / NCIB 10654): 5 reactions and 1 gene.
The model assigns no subsystems; reactions are grouped by the KEGG pathway of their KEGG reaction, so a group may be only a fragment of its pathway. Arrows are two-way because the pipeline did not curate directions.

1. UDP-3-O-[(3R)-3-hydroxymyristoyl]-N-acetylglucosamine amidohydrolase, EC 3.5.1.108
   H2O + UDP-3-O-[(3R)-3-hydroxytetradecanoyl]-N-acetyl-alpha-D-glucosamine ⇌ UDP-3-O-[(3R)-3-hydroxytetradecanoyl]-D-glucosamine(1-) + acetate  (intracellular)

2. (3R)-3-hydroxymyristoyl-[acyl-carrier protein]:UDP-3-O-[(3R)-3-hydroxymyristoyl]-alpha-D-glucosamine N-acetyltransferase, EC 2.3.1.191
   UDP-2,3-bis(3-hydroxytetradecanoyl)-D-glucosamine(2-) + holo-[acyl-carrier protein] ⇌ (3R)-3-Hydroxytetradecanoyl-[acyl-carrier protein] + UDP-3-O-[(3R)-3-hydroxytetradecanoyl]-D-glucosamine(1-)  (intracellular)
   Genes: CLOST_2338

3. ATP:2,3,2',3'-tetrakis(3-hydroxytetradecanoyl)-D-glucosaminyl-beta-D-1,6-glucosaminyl-alpha-phosphate 4-O'-phosphotransferase, EC 2.7.1.130
   H(+) + lipid IVA(4-) + ADP ⇌ lipid A disaccharide + ATP  (intracellular)

4. UDP-2,3-bis(3-hydroxytetradecanoyl)glucosamine:2,3-bis-(3-hydroxytetradecanoyl)-alpha-D-glucosaminyl-1-phosphate 2,3-bis(3-hydroxytetradecanoyl)-glucosaminyltransferase, EC 2.4.1.182
   H(+) + lipid A disaccharide + UDP ⇌ UDP-2,3-bis(3-hydroxytetradecanoyl)-D-glucosamine(2-) + lipid X(2-)  (intracellular)

5. UDP-2,3-bis[(3R)-3-hydroxymyristoyl]-alpha-D-glucosamine 2,3-bis[(3R)-3-hydroxymyristoyl]-beta-D-glucosaminyl 1-phosphate phosphohydrolase, EC 3.6.1.54
   2 H(+) + lipid X(2-) + UMP(2-) ⇌ UDP-2,3-bis(3-hydroxytetradecanoyl)-D-glucosamine(2-) + H2O  (intracellular)

Subsystem: Lipopolysaccharide biosynthesis